One subsystem of KBase model GCF_000020985.1, a genome-scale metabolic model of Thermodesulfovibrio yellowstonii DSM 11347: 3 reactions and 2 genes.
The model file names no subsystems; reactions are grouped by the subsystem or pathway that their identifiers have in BiGG, VMH, KEGG or MetaCyc, so a group may be only a fragment of its pathway.

1. ATP:propanoate adenylyltransferase, EC 6.2.1.1, 6.2.1.17
   PPi + Propionyladenylate → ATP + Propionate  (cytosol)
   Genes: THEYE_RS02880 and acs
   KEGG R01354

2. Propanoate:CoA ligase (ADP-forming), EC 6.2.1.13
   ATP + CoA + Propionate ⇌ ADP + Phosphate + Propionyl-CoA  (cytosol)
   Genes: THEYE_RS02880 and acs
   KEGG R00920

3. Propionyladenylate:CoA propionyltransferase, EC 6.2.1.1, 6.2.1.17
   CoA + Propionyladenylate → AMP + H+ + Propionyl-CoA  (cytosol)
   Genes: THEYE_RS02880 and acs
   KEGG R00926

Genes: THEYE_RS02880, acs

Subsystem: Propanoate metabolism